MetaCyc:myo-inositol biosynthesis in an organism or community that the file does not name
Subsystem of Model Exported from COBRA Toolbox (emilpaulitz/PCM), a genome-scale metabolic model of an organism or community that the file does not name. It holds 3 reactions and 2 genes.

- D-Glucose 6-phosphate + 0.44804 prot_standard => 1D-myo-Inositol 3-phosphate in the chloroplast. 1D-myo-inositol-3-phosphate lyase (isomerizing) (EC 5.5.1.4), no gene assigned.
- H2O, water + 1D-myo-Inositol 3-phosphate + 0.0419206 prot_Q94F00 => Orthophosphate + 2 H+, proton + myo-Inositol in the chloroplast. 1D-myo-inositol 3-phosphate phosphohydrolase (EC 3.1.3.25), encoded by At1g31190. Imported from aragem model, gpr from Uniprot
- H2O, water + 1D-myo-Inositol 3-phosphate + 0.03963 prot_Q6NPM8 => Orthophosphate + 2 H+, proton + myo-Inositol in the chloroplast. 1D-myo-inositol 3-phosphate phosphohydrolase (EC 3.1.3.25), encoded by At4g39120. Imported from aragem model, gpr from Uniprot

Genes: At1g31190, At4g39120